Terpenoid backbone biosynthesis in an organism or community that the file does not name
Subsystem of GFM_TBepimetabat2973_SEED_model (celawson87/reverseEcology), a genome-scale metabolic model of an organism or community that the file does not name. It holds 5 reactions and 5 genes.
The model file names no subsystems; reactions are grouped by the subsystem or pathway that their identifiers have in BiGG, VMH, KEGG or MetaCyc, so a group may be only a fragment of its pathway.

1. di-trans,poly-cis-Decaprenyl-diphosphate:isopentenyl-diphosphate, EC 2.5.1.31
   7 Isopentenyldiphosphate + trans,trans,cis-Geranylgeranyl diphosphate -> Bactoprenyl diphosphate + 7 PPi  (cytosol_0)
   Genes: kb|g.236053.CDS.421

2. 1-Deoxy-D-xylulose-5-phosphate isomeroreductase, EC 1.1.1.267
   NADP + 2-C-methyl-D-erythritol4-phosphate <-> H+ + 1-deoxy-D-xylulose5-phosphate + NADPH  (cytosol_0)
   Genes: kb|g.236053.CDS.829

3. CTP: 2-C-Methyl-D-erythritol 4-phosphate cytidylyltransferase, EC 2.7.7.60
   2-C-methyl-D-erythritol4-phosphate + CTP <-> 4--cytidine5-diphospho-2-C-methyl-D-erythritol + PPi  (cytosol_0)
   Genes: kb|g.236053.CDS.861

4. ATP: 4-(Cytidine 5'-diphospho)-2-C-methyl-D-erythritol, EC 2.7.1.148
   4--cytidine5-diphospho-2-C-methyl-D-erythritol + ATP <-> 2-phospho-4--cytidine5-diphospho-2-C-methyl-D-erythritol + ADP  (cytosol_0)
   Genes: kb|g.236053.CDS.328

5. 2-Phospho-4-(cytidine 5'-diphospho)-2-C-methyl-D-erythritol, EC 4.6.1.12
   2-phospho-4--cytidine5-diphospho-2-C-methyl-D-erythritol <-> 2-C-methyl-D-erythritol2-4-cyclodiphosphate + CMP  (cytosol_0)
   Genes: kb|g.236053.CDS.862